Cardiolipin Biosynthesis CL(a-13:0/i-15:0/21:0/a-21:0) (SMP0396100, PW406517)

Organism: Homo sapiens
Category: Metabolite Pathway / Metabolic

Description
Cardiolipin (CL) is an important component of the inner mitochondrial membrane where it constitutes about 20% of the total lipid composition. It is essential for the optimal function of numerous enzymes that are involved in mitochondrial energy metabolism (Wikipedia). Cardiolipin biosynthesis occurs mainly in the mitochondria, but there also exists an alternative synthesis route for CDP-diacylglycerol that takes place in the endoplasmic reticulum. This second route may supplement this pathway. All membrane-localized enzymes are coloured dark green in the image. First, dihydroxyacetone phosphate (or glycerone phosphate) from glycolysis is used by the cytosolic enzyme glycerol-3-phosphate dehydrogenase [NAD(+)] to synthesize sn-glycerol 3-phosphate. Second, the mitochondrial outer membrane enzyme glycerol-3-phosphate acyltransferase esterifies an acyl-group to the sn-1 position of sn-glycerol 3-phosphate to form 1-acyl-sn-glycerol 3-phosphate (lysophosphatidic acid or LPA). Third, the enzyme 1-acyl-sn-glycerol-3-phosphate acyltransferase converts LPA into phosphatidic acid (PA or 1,2-diacyl-sn-glycerol 3-phosphate) by esterifying an acyl-group to the sn-2 position of the glycerol backbone. PA is then transferred to the inner mitochondrial membrane to continue cardiolipin synthesis. Fourth, magnesium-dependent phosphatidate cytidylyltransferase catalyzes the conversion of PA into CDP-diacylglycerol. Fifth, CDP-diacylglycerol--glycerol-3-phosphate 3-phosphatidyltransferase synthesizes phosphatidylglycerophosphate (PGP). Sixth, phosphatidylglycerophosphatase and protein-tyrosine phosphatase dephosphorylates PGP to form phosphatidylglycerol (PG). Last, cardiolipin synthase catalyzes the synthesis of cardiolipin by transferring a phosphatidyl group from a second CDP-diacylglycerol to PG. It requires a divalent metal cation cofactor.

Reactions among these elements
1. Dihydroxyacetone phosphate + NADH => Glycerol 3-phosphate + NAD; enzyme: Glycerol-3-phosphate dehydrogenase [NAD(+)], cytoplasmic (GPD1)
2. Anteisotridecanoyl-CoA + Glycerol 3-phosphate => Coenzyme A + LysoPA(a-13:0/0:0); enzyme: Glycerol-3-phosphate acyltransferase (GPAM)
3. LysoPA(a-13:0/0:0) + Isopentadecanoyl-CoA => PA(a-13:0/i-15:0) + Coenzyme A; enzyme: 1-Acyl-sn-glycerol-3-phosphate acyltransferase epsilon (AGPAT5)
4. Cytidine triphosphate + PA(a-13:0/i-15:0) => Pyrophosphate + CDP-DG(a-13:0/i-15:0); enzyme: Phosphatidate cytidylyltransferase 2 (CDS2)
5. CDP-DG(a-13:0/i-15:0) + Glycerol 3-phosphate => PGP(a-13:0/i-15:0) + Cytidine monophosphate; enzyme: CDP-diacylglycerol--glycerol-3-phosphate 3-phosphatidyltransferase, mitochondrial (PGS1)

Proteins
Glycerol-3-phosphate dehydrogenase [NAD(+)], cytoplasmic (GPD1, P21695); 1-Acyl-sn-glycerol-3-phosphate acyltransferase epsilon (AGPAT5, Q9NUQ2); Phosphatidate cytidylyltransferase 2 (CDS2, O95674); CDP-diacylglycerol--glycerol-3-phosphate 3-phosphatidyltransferase, mitochondrial (PGS1, Q32NB8); Phosphatidylglycerophosphatase and protein-tyrosine phosphatase 1 (PTPMT1, Q8WUK0); Cardiolipin synthase (CRLS1, Q9UJA2); Glycerol-3-phosphate acyltransferase

Genes in the diagram
GPAM

Metabolites
Anteisotridecanoyl-CoA; CDP-DG(a-13:0/i-15:0); Coenzyme A; Cytidine monophosphate; Cytidine triphosphate; Dihydroxyacetone phosphate; Glycerol 3-phosphate; Hydrogen Ion; Isopentadecanoyl-CoA; LysoPA(a-13:0/0:0); NAD; NADH; PA(a-13:0/i-15:0); PG(16:0/16:0); PGP(a-13:0/i-15:0); Phosphate; Pyrophosphate; Water

References
PMID 16678169, PMID 21173190, PMID 22409430, PMID 16460752, PMID 24549054, PMID 7772607, PMID 14702039, PMID 17974005